L-isoleucine degradation I in an organism or community that the file does not name
Subsystem of Leptolyngbya_sp.O-77 (paromita98/RECONSTRUCTION-OF-GENOME-SCALE-METABOLIC-MODEL), a genome-scale metabolic model of an organism or community that the file does not name. It holds 3 reactions and 1 gene.

1. L-Leucine:2-oxoglutarate aminotransferase, EC 2.6.1.42
   2-Oxoglutarate + L-Leucine <=> L-Glutamate + 4MOP  (cytosol)
   Genes: NZ_AP017367_1_1129919_1129038

2. L-Valine:2-oxoglutarate aminotransferase, EC 2.6.1.42
   2-Oxoglutarate + L-Valine <=> L-Glutamate + 3-Methyl-2-oxobutanoate  (cytosol)
   Genes: NZ_AP017367_1_1129919_1129038

3. L-Isoleucine:2-oxoglutarate aminotransferase, EC 2.6.1.42
   2-Oxoglutarate + L-Isoleucine <=> L-Glutamate + 3MOP  (cytosol)
   Genes: NZ_AP017367_1_1129919_1129038